Valine, leucine and isoleucine degradation in Listeria monocytogenes serotype 1/2a str. 10-0933
Subsystem of 1196169.3 (emmamglass/PATHGENN), a genome-scale metabolic model of Listeria monocytogenes serotype 1/2a str. 10-0933. It holds 14 reactions and 11 genes.
The model file names no subsystems; reactions are grouped by the subsystem or pathway that their identifiers have in BiGG, VMH, KEGG or MetaCyc, so a group may be only a fragment of its pathway.
Gene identifiers with a prefix, such as lmo:lmo1005, appear to be sequence matches in KEGG and can belong to other species.

- (2R)-3-hydroxy-2-methylpropanoate + NAD ⇌ NADH + H+ + (2S)-2-methyl-3-oxopropanoate in the cytosol. 3-Hydroxy-2-methylpropanoate:NAD+ oxidoreductase (EC 1.1.1.31, 1.1.1.35), encoded by lmo:lmo1005 or rhj:HZY79_16025 or agg:C1N71_08175.
- (2S)-2-methyl-3-oxopropanoate + NAD + CoA ⇌ NADH + CO2 + Propionyl-CoA in the cytosol. Methylmalonate-Semialdehyde Dehydrogenase (Acylating) (EC 1.2.1.27), encoded by lmt:LMRG_00076.
- L-methylmalonyl-CoA ⇌ Succinyl-CoA in the cytosol. (R)-Methylmalonyl-Coa Coa-Carbonylmutase (EC 5.4.99.2), encoded by lis:LIL_20263.
- Methacrylyl-CoA + H2O ⇌ (S)-3-Hydroxyisobutyryl-CoA in the cytosol. (S)-3-Hydroxyisobutyryl-CoA hydro-lyase (EC 4.2.1.17), encoded by dex:HWD60_13890.
- Dimethylacryloyl-CoA + H2O ⇌ 3-Hydroxyisovaleryl-CoA in the cytosol. Enoyl-Coa Hydratase, 3-Hydroxyisovaleryl-Coa Forming (EC 4.2.1.17), encoded by dex:HWD60_13890.
- 2-methyl-3-hydroxy-butyryl-CoA ⇌ Tiglyl-CoA + H2O in the cytosol. Unsaturated Acyl-Coa Hydratase (EC 4.2.1.17), encoded by dex:HWD60_13890.
- L-Valine + 2-Oxoglutarate ⇌ L-Glutamate + 3-Methyl-2-oxobutanoate in the cytosol. Valine Transaminase (EC 2.6.1.42, 2.6.1.6), encoded by lmo:lmo0978.
- L-Isoleucine + 2-Oxoglutarate ⇌ L-Glutamate + 3MOP in the cytosol. Isoleucine Transaminase (EC 2.6.1.42), encoded by lmo:lmo0978.
- L-Leucine + 2-Oxoglutarate ⇌ L-Glutamate + 4MOP in the cytosol. BRANCHED-CHAINAMINOTRANSFERLEU-RXN (EC 2.6.1.42, 2.6.1.6, 2.6.1.67), encoded by lmo:lmo0978.
- 4MOP + TPP + H+ ⇌ 3-Methyl-1-hydroxybutyl-TPP + CO2 in the cytosol. 3-methyl-2-oxobutanoate dehydrogenase, 4-Methyl-2-oxopentanoate transforming (EC 1.2.4.4), encoded by lmo:lmo1372 or sta:STHERM_c19760 or lmn:LM5578_1513.
- 3MOP + TPP + H+ ⇌ 2-Methyl-1-hydroxybutyl-TPP + CO2 in the cytosol. 3-methyl-2-oxobutanoate dehydrogenase, 3-Methyl-2-oxopentanoate transforming (EC 1.2.4.4), encoded by lmo:lmo1372 or sta:STHERM_c19760 or lmn:LM5578_1513.
- TPP + H+ + 3-Methyl-2-oxobutanoate ⇌ CO2 + 2-Methyl-1-hydroxypropyl-TPP in the cytosol. 3-methyl-2-oxobutanoate dehydrogenase (EC 1.2.4.4), encoded by lmo:lmo1372 or sta:STHERM_c19760 or lmn:LM5578_1513.
- 2-Methyl-1-hydroxypropyl-TPP + Lipoamide ⇌ TPP + S-(2-Methylpropionyl)-dihydrolipoamide in the cytosol. 3-methyl-2-oxobutanoate dehydrogenase, 2-Methyl-1-hydroxypropyl-ThPP transforming (EC 1.2.4.4), encoded by lmo:lmo1372 or sta:STHERM_c19760 or lmn:LM5578_1513.
- CoA + S-(2-Methylpropionyl)-dihydrolipoamide ⇌ Isobutyryl-CoA + Dihydrolipoamide in the cytosol. Dihydrolipoyllysine-Residue (2-Methylpropanoyl)Transferase, Isobutyryl-Coa Forming (EC 2.3.1.168), encoded by lmn:LM5578_1514.

Genes: lmt:LMRG_00076, lmo:lmo1005, rhj:HZY79_16025, agg:C1N71_08175, lis:LIL_20263, lmo:lmo1372, sta:STHERM_c19760, lmn:LM5578_1513, dex:HWD60_13890, lmo:lmo0978, lmn:LM5578_1514